S52_minglc_871_04-11-2021 (andreas-wagner-uzh/community-assembly-2022): Phenylpropanoid biosynthesis
Organism: an organism or community that the file does not name
5 reactions.
The model file names no subsystems; reactions are grouped by the subsystem or pathway that their identifiers have in BiGG, VMH, KEGG or MetaCyc, so a group may be only a fragment of its pathway.

1. trans-5-O-(4-coumaroyl)-D-shikimate,NADPH:oxygen oxidoreductase (R06582)
   NADPH + O2 + H+ + 4-Coumaroylshikimate → H2O + NADP + 5-O-Caffeoylshikimic acid  (cytosol)

2. Sinapate:CoA ligase (AMP-forming) (R02221)
   ATP + CoA + Sinapate → PPi + AMP + Sinapoyl-CoA  (cytosol)

3. 2-Aminomuconate aminohydrolase (R02220)
   NADPH + H+ + Sinapoyl-CoA → NADP + CoA + Sinapaldehyde  (cytosol)

4. caffeic aldehyde:3,4-dihydroxy-trans-cinnamate 3-O-methyltransferase (R06574)
   S-Adenosyl-L-methionine + Caffeyl aldehyde → S-Adenosyl-homocysteine + Ferulaldehyde  (cytosol)

5. Coniferyl aldehyde:NADP oxidoreductase (R05701)
   H2O + NADP + Ferulaldehyde → NADPH + H+ + Ferulate  (cytosol)